Pathway: Nitrogen cycle - Pseudomonas sp. ATCC 13867
KEGG pathway pdr01310
Organism: Pseudomonas sp. ATCC 13867 (Prokaryotes > Bacteria > other Gammaproteobacteria > Pseudomonas)
The steps and any description are KEGG's general ones. This genome's genes are matched to them by orthology.
Class: Pathway map

## Denitrification, nitrate => nitrogen (module M00529, complete in this genome)
(1) Nitrate => Nitrite. Nitrite + Acceptor + H2O <=> Nitrate + Reduced acceptor (R00798, EC 1.7.99.-). Catalysed by nitrate reductase / nitrite oxidoreductase, alpha subunit: narG (H681_14285), narG (H681_19320); nitrate reductase / nitrite oxidoreductase, beta subunit: narH (H681_14290), narH (H681_19315); assimilatory nitrate reductase catalytic subunit: H681_10680; nitrate reductase gamma subunit: H681_14300, H681_19305.
(2) Nitrite => Nitric oxide. Nitric oxide + H2O + Ferricytochrome c <=> Nitrite + Ferrocytochrome c + H+ (R00783, EC 1.7.2.1). Catalysed by nitrite reductase (NO-forming): H681_24715. Alternatively: Nitric oxide + H2O + Oxidized azurin <=> Nitrite + Reduced azurin + H+ (R00785, EC 1.7.2.1). Catalysed by nitrite reductase (NO-forming): H681_24715.
(3) Nitric oxide => Nitrous oxide. 2 Nitric oxide + 2 Ferrocytochrome c + 2 H+ <=> Nitrous oxide + 2 Ferricytochrome c + H2O (R00294, EC 1.7.2.5). Catalysed by nitric oxide reductase subunit C: H681_24755; nitric oxide reductase subunit B: H681_24750.
(4) Nitrous oxide => Nitrogen. Nitrogen + 2 Ferricytochrome c + H2O <=> Nitrous oxide + 2 Ferrocytochrome c + 2 H+ (R02804, EC 1.7.2.4). Catalysed by nitrous-oxide reductase: H681_24785.

## Dissimilatory nitrate reduction, nitrate => ammonia (module M00530, partly present)
(1) Nitrate => Nitrite. Reaction R00798 (narG, narH, H681_10680, H681_14300, H681_19305), as in step 1 of module M00529. Alternatively: Nitrate + Hydroquinone <=> Nitrite + Quinone + H2O (R09497, EC 1.7.5.1). Catalysed by nitrate reductase / nitrite oxidoreductase, alpha subunit: narG; nitrate reductase / nitrite oxidoreductase, beta subunit: narH; nitrate reductase gamma subunit: H681_14300, H681_19305.
(2) Nitrite => Ammonia. Ammonia + 3 NAD+ + 2 H2O <=> Nitrite + 3 NADH + 3 H+ (R00787, EC 1.7.1.4). Catalysed by nitrite reductase [NAD(P)H] small subunit: H681_10685; nitrite reductase [NAD(P)H] large subunit: H681_10690.

## Modules complete in this genome
  Denitrification, nitrate => nitrogen (M00529)
  Assimilatory nitrate reduction, nitrate => ammonia (M00531)
